B_ovatus (behzadk/ParaGEM): Oxidative Phosphorylation
Organism: an organism or community that the file does not name
9 reactions and 15 genes.
The model file names no subsystems; reactions are grouped by the subsystem or pathway that their identifiers have in BiGG, VMH, KEGG or MetaCyc, so a group may be only a fragment of its pathway.

reaction | equation | compartment | EC | gene rule | PMID
ATPS4rpp: ATP synthase (four protons for one ATP) (periplasm) | ADP [cytosol] + Phosphate [cytosol] + 4 H+ [periplasm] -> ATP [cytosol] + 3 H+ [cytosol] + H2O [cytosol] | several | 3.6.3.14 | - | -
CA2abc: Calcium transport via ABC system | ATP [cytosol] + H2O [cytosol] + Calcium [extracellular space] -> ADP [cytosol] + Calcium [cytosol] + H+ [cytosol] + Phosphate [cytosol] | several | 3.6.3.8 | EDO12812_1 | -
CYTBD: Cytochrome oxidase bd (ubiquinol-8: 2 protons) | 2 H+ [cytosol] + 0.5 O2 [cytosol] + Ubiquinol-8 [cytosol] -> H2O [cytosol] + Ubiquinone-8 [cytosol] + 2 H+ [extracellular space] | several | - | EDO10521_1 and EDO10522_1 | -
CYTBD2pp: Cytochrome oxidase bd (menaquinol-8: 2 protons) (periplasm) | 2 H+ [cytosol] + Menaquinol 8 [cytosol] + 0.5 O2 [cytosol] -> H2O [cytosol] + Menaquinone 8 [cytosol] + 2 H+ [periplasm] | several | - | EDO10521_1 and EDO10522_1 | -
CYTBDpp: Cytochrome oxidase bd (ubiquinol-8: 2 protons) (periplasm) | 2 H+ [cytosol] + 0.5 O2 [cytosol] + Ubiquinol-8 [cytosol] -> H2O [cytosol] + Ubiquinone-8 [cytosol] + 2 H+ [periplasm] | several | - | EDO10521_1 and EDO10522_1 | -
NADH5: NADH dehydrogenase (ubiquinone-8 ) | H+ + NADH + Ubiquinone-8 -> NAD+ + Ubiquinol-8 | cytosol | - | EDO08995_1 or EDO09898_1 | -
NADTRHD: NAD transhydrogenase | NAD+ + NADPH -> NADH + NADP+ | cytosol | 1.6.1.3 | EDO12217_1 | -
POX: Pyruvate oxidase | H2O + Pyruvate + Ubiquinone-8 -> Acetate + CO2 + Ubiquinol-8 | cytosol | - | EDO10184_1 | -
TRDR: Thioredoxin reductase (NADPH) | H+ + NADPH + Oxidized thioredoxin -> NADP+ + Reduced thioredoxin | cytosol | 1.8.1.9 | EDO09280_1 or EDO09768_1 or EDO12178_1 or EDO12266_1 or EDO13886_1 or EDO13887_1 or (EDO09280_1 and EDO09282_1) or (EDO09280_1 and EDO11231_1) | -